Cardiolipin Biosynthesis CL(a-13:0/16:0/22:0/24:0) (SMP0314462)

Organism: Mus musculus
Category: Metabolite Pathway / Metabolic

Summary
Cardiolipin (CL) is an important component of the inner mitochondrial membrane where it constitutes about 20% of the total lipid composition. It is essential for the optimal function of numerous enzymes that are involved in mitochondrial energy metabolism (Wikipedia). Cardiolipin biosynthesis occurs mainly in the mitochondria, but there also exists an alternative synthesis route for CDP-diacylglycerol that takes place in the endoplasmic reticulum. This second route may supplement this pathway. All membrane-localized enzymes are coloured dark green in the image. First, dihydroxyacetone phosphate (or glycerone phosphate) from glycolysis is used by the cytosolic enzyme glycerol-3-phosphate dehydrogenase [NAD(+)] to synthesize sn-glycerol 3-phosphate. Second, the mitochondrial outer membrane enzyme glycerol-3-phosphate acyltransferase esterifies an acyl-group to the sn-1 position of sn-glycerol 3-phosphate to form 1-acyl-sn-glycerol 3-phosphate (lysophosphatidic acid or LPA). Third, the enzyme 1-acyl-sn-glycerol-3-phosphate acyltransferase converts LPA into phosphatidic acid (PA or 1,2-diacyl-sn-glycerol 3-phosphate) by esterifying an acyl-group to the sn-2 position of the glycerol backbone. PA is then transferred to the inner mitochondrial membrane to continue cardiolipin synthesis. Fourth, magnesium-dependent phosphatidate cytidylyltransferase catalyzes the conversion of PA into CDP-diacylglycerol. Fifth, CDP-diacylglycerol--glycerol-3-phosphate 3-phosphatidyltransferase synthesizes phosphatidylglycerophosphate (PGP). Sixth, phosphatidylglycerophosphatase and protein-tyrosine phosphatase dephosphorylates PGP to form phosphatidylglycerol (PG). Last, cardiolipin synthase catalyzes the synthesis of cardiolipin by transferring a phosphatidyl group from a second CDP-diacylglycerol to PG. It requires a divalent metal cation cofactor.

Reactions among these elements
1. Dihydroxyacetone phosphate + NADH => Glycerol 3-phosphate + NAD; catalyst: Glycerol-3-phosphate dehydrogenase [NAD(+)], cytoplasmic (Gpd1)
2. Anteisotridecanoyl-CoA + Glycerol 3-phosphate => Coenzyme A + LysoPA(a-13:0/0:0); catalyst: Glycerol-3-phosphate acyltransferase

Proteins
Glycerol-3-phosphate dehydrogenase [NAD(+)], cytoplasmic (Gpd1, P13707); Glycerol-3-phosphate dehydrogenase [NAD(+)], cytoplasmic (Gpd1, Q5DTS5); 1-Acyl-sn-glycerol-3-phosphate acyltransferase epsilon (Agpat5, Q9D1E8); 1-acyl-sn-glycerol-3-phosphate acyltransferase epsilon (Agpat5, Q8CGN6); Phosphatidate cytidylyltransferase 2 (Cds2, Q99L43); Phosphatidate cytidylyltransferase 2 (Cds2, Q6NSU1); CDP-diacylglycerol--glycerol-3-phosphate 3-phosphatidyltransferase, mitochondrial (Pgs1, Q8BHF7); CDP-diacylglycerol--glycerol-3-phosphate 3-phosphatidyltransferase, mitochondrial (Pgs1, Q8R4R7); Phosphatidylglycerophosphatase and protein-tyrosine phosphatase 1 (Ptpmt1, Q66GT5); Phosphatidylglycerophosphatase and protein-tyrosine phosphatase 1 (Ptpmt1, Q9D622); Glycerol-3-phosphate acyltransferase; Cardiolipin synthase

Genes in the diagram
Gpam, Crls1

Metabolites
Anteisotridecanoyl-CoA; CDP-DG(22:0/24:0); Coenzyme A; Cytidine monophosphate; Cytidine triphosphate; Dihydroxyacetone phosphate; Glycerol 3-phosphate; Hydrogen Ion; LysoPA(a-13:0/0:0); NAD; NADH; PG(16:0/16:0); Phosphate; Pyrophosphate; Water

References
PMID 3027100, PMID 3755721, PMID 3015943, PMID 1721057, PMID 16682971, PMID 16141072